One subsystem of 170573.5 (emmamglass/ProbioticsAndWomensHealth), a genome-scale metabolic model of Staphylococcus pettenkoferi: 7 reactions and 7 genes.
The model file names no subsystems; reactions are grouped by the subsystem or pathway that their identifiers have in BiGG, VMH, KEGG or MetaCyc, so a group may be only a fragment of its pathway.
Gene identifiers with a prefix, such as hlm:DV707_15205, appear to be sequence matches in KEGG and can belong to other species.

1. PYRIDOXINE-4-DEHYDROGENASE-RXN, EC 1.1.1.65
   Pyridoxol + NADP <-> Pyridoxal + NADPH + H+  (cytosol)
   Genes: hlm:DV707_15205 or rru:Rru_A1059 or eda:GWR55_17120

2. Rxnbwi-11.D, EC 2.7.1.35
   ATP + Pyridoxal <-> Pyridoxal phosphate + ADP + H+  (cytosol)
   Genes: spet:CEP67_09905

3. NAD-dependent threonine 4-phosphate dehydrogenase, EC 1.1.1.262
   4-(Phosphonooxy)-threonine + NAD <-> 2-Amino-3-oxo-4-phosphonooxybutyrate + NADH + H+  (cytosol)
   Genes: rhj:HZY79_12550 or del:DelCs14_4721

4. rxn05116
   H+ + 2-Amino-3-oxo-4-phosphonooxybutyrate -> 3-Amino-2-oxopropyl phosphate + CO2  (cytosol)
   Genes: rhj:HZY79_12550 or del:DelCs14_4721

5. O-Phospho-4-hydroxy-L-threonine phospho-lyase (adding water), EC 4.2.3.1
   H2O + 4-(Phosphonooxy)-threonine -> 4-Hydroxy-L-threonine + Phosphate  (cytosol)
   Genes: spet:CEP67_01285

6. 2.7.1.35 (Plastidal), EC 2.7.1.-
   ATP + Pyridoxol <-> Pyridoxine phosphate + ADP + H+  (cytosol)
   Genes: spet:CEP67_09905

7. 2.7.1.35 (Plastidal)
   PM + ATP <-> Pyridoxamine phosphate + ADP + H+  (cytosol)
   Genes: spet:CEP67_09905

Genes: hlm:DV707_15205, rru:Rru_A1059, eda:GWR55_17120, rhj:HZY79_12550, del:DelCs14_4721, spet:CEP67_01285, spet:CEP67_09905

Subsystem: Vitamin B6 metabolism